Sulfur metabolism in Acinetobacter baumannii Canada BC1
Subsystem of AGORA2 Acinetobacter baumannii Canada BC1, a genome-scale metabolic model of Acinetobacter baumannii Canada BC1, version 2.01. It holds 8 reactions and 11 genes.

- Menaquinol 8 + Phosphoadenosine phosphosulfate -> 2 H+ + Menaquinone 8 + adenosine 3,5-bismonophosphate(4-) + Sulfite in the cytosol. Adenosine phosphosulfate reductase (Menaquinol) (EC 1.8.4.8), encoded by 903924.3.1832_12.peg.
- AMP + FAD + 2 H+ + Sulfite <-> 5-adenylyl sulfate(2-) + FADH2 in the cytosol. AMP,sulfite:(FAD) oxidoreductase (EC 1.8.99.2), encoded by ACINCANBC1_RS18560 and ACINCANBC1_RS18555.
- 5 H+ + 3 NADPH + Sulfite -> 3 H2O + Hydrogen sulfide + 3 NADP+ in the cytosol. sulfite reductase (NADPH2) (EC 1.8.1.2), encoded by 903924.3.1905_14.peg.
- ATP + GTP + H2O + sulfate -> 5-adenylyl sulfate(2-) + GDP + phosphate + Diphosphate in the cytosol. Sulfate adenyltransferase (EC 2.7.7.4), encoded by ACINCANBC1_RS19610 and ACINCANBC1_RS19615.
- 2-Oxoglutarate + O2 + Taurine -> Aminoacetaldehyde + CO2 + H+ + Sulfite + Succinate in the cytosol. Taurine dioxygenase (EC 1.14.11.17), encoded by ACINCANBC1_RS16695.
- Reduced FMN + O2 + Taurine -> Aminoacetaldehyde + FMN + H2O + H+ + Sulfite in the cytosol. FMN-dependent monooxygenase taurine, encoded by ACINCANBC1_RS07380.
- H2O + Phosphoadenosine phosphosulfate + Reduced thioredoxin -> AMP + 2 H+ + phosphate + Sulfite + Oxidized thioredoxin in the cytosol. AMP,sulfite:thioredoxin-disulfide oxidoreductase(adenosine-5-phosphosulfate-forming) (EC 1.8.4.10), encoded by ACINCANBC1_RS13880 and ACINCANBC1_RS13880.
- H+ + NADPH + Oxidized thioredoxin <-> NADP+ + Reduced thioredoxin in the cytosol. Thioredoxin reductase (EC 1.8.1.9), encoded by ACINCANBC1_RS05750 or ACINCANBC1_RS20335.